Gut microbiome atlas model msp_0315: Ubiquinone and other terpenoid-quinone biosynthesis
Organism: Firmicutes bacterium CAG:145 (metagenomic species pangenome msp_0315)
9 reactions.
The model file names no subsystems; reactions are grouped by the subsystem or pathway that their identifiers have in BiGG, VMH, KEGG or MetaCyc, so a group may be only a fragment of its pathway.

reaction | equation | compartment | EC | gene rule | PMID
rxn00527: L-Tyrosine:2-oxoglutarate aminotransferase | 2-Oxoglutarate + L-Tyrosine ⇌ L-Glutamate + p-hydroxyphenylpyruvate | cytosol | 2.6.1.1, 2.6.1.1, 2.6.1.9, 2.6.1.5, 2.6.1.57, 2.6.1.9 | - | -
rxn03395: 2-octaprenyl-6-hydroxyphenol methylase | S-Adenosyl-L-methionine + 2-Octaprenyl-6-hydroxyphenol → S-Adenosyl-homocysteine + H+ + 2-Octaprenyl-6-methoxyphenol | cytosol | 2.1.1.64 | - | -
rxn11946: 3-demethylubiquinone-9 3-o-methyltransferase | S-Adenosyl-L-methionine + 2-Octaprenyl-3-methyl-5-hydroxy-6-methoxy-1,4-benzoquinone ⇌ S-Adenosyl-homocysteine + Ubiquinone-8 | cytosol | 2.1.1.64 | - | -
rxn14029: S-adenosyl-L-methionine:3-polyprenylcatechol 1-O-methyltransferase | S-Adenosyl-L-methionine + 3-Polyprenylcatechol ⇌ S-Adenosyl-homocysteine + 2-Polyprenyl-6-methoxyphenol | cytosol | 2.1.1.- | - | -
rxn03397 | S-Adenosyl-L-methionine + 2-Octaprenyl-6-methoxy-1,4-benzoquinone → S-Adenosyl-homocysteine + H+ + 2-Octaprenyl-3-methyl-6-methoxy-1,4-benzoquinone | cytosol | 2.1.1.- | - | -
rxn04674 | S-Adenosyl-L-methionine + Demethylphylloquinone → S-Adenosyl-homocysteine + H+ + Vitamin K1 | cytosol | 2.1.1.- | - | -
rxn05024 | H+ + Succinylbenzoyl-CoA → H2O + 1,4-Dihydroxy-2-naphthoyl-CoA | cytosol | 4.1.3.36 | - | -
rxn06831: s-adenosylmethione:2-demethylmenaquinol methyltransferase | S-Adenosyl-L-methionine + H+ + 2dmmq7 → S-Adenosyl-homocysteine + mql7 | cytosol | 2.1.1.- | - | -
rxn11703: 2-succinyl-6-hydroxy-2,4-cyclohexadiene-1-carboxylate synthase | 2-Succinyl-5-enolpyruvyl-6-hydroxy-3-cyclohexene-1-carboxylate → Pyruvate + SHCHC | cytosol | 4.2.99.20 | - | -